One subsystem of Generated by homology with MetaCyc database (JunGeng/Microbiota-D3), a genome-scale metabolic model of Coprococcus comes ATCC 27758: 4 reactions and 5 genes.

1. glucokinase;alpha-D-glucopyranose 6-kinase;ATP:D-glucose 6-phosphotransferase;hexokinase, EC 2.7.1.1, 2.7.1.2
   ATP + D-Glucose → ADP + D-glucose-6-phosphate + H+  (system)
   Genes: NQ556_RS11280 [WP_008374456.1]

2. phosphohexose isomerase;phosphoglucose isomerase;glucose-6-phosphate isomerase;Glucose-6-phosphate isomerase;glucose 6-phosphate isomerase, EC 5.3.1.9
   D-glucose-6-phosphate ⇌ beta-D-fructofuranose 6-phosphate  (system)
   Genes: NQ556_RS14140 [WP_008373449.1]

3. 6-phosphofructokinase;6-phosphofructose kinase, EC 2.7.1.11
   ATP + beta-D-fructofuranose 6-phosphate → ADP + beta-D-fructose 1,6-bisphosphate + H+  (system)
   Genes: pfkA [WP_008368944.1] or NQ556_RS15560 [WP_008370976.1]

4. fructose-bisphosphate aldolase;fructose-1,6-bisphosphate aldolase;D-fructose-1,6-bisphosphate D-glyceraldehyde-3-phosphate-lyase (glycerone-phosphate-forming);fructose bisphosphate aldolase;D-fructose 1,6-bisphosphate aldolase, EC 4.1.2.13
   beta-D-fructose 1,6-bisphosphate ⇌ glycerone phosphate + D-glyceraldehyde 3-phosphate  (system)
   Genes: fba [WP_022219974.1]

Genes: NQ556_RS11280, fba, pfkA, NQ556_RS15560, NQ556_RS14140

Subsystem: 1,3-propanediol biosynthesis (engineered)